Cardiolipin Biosynthesis CL(12:0/i-14:0/i-16:0/21:0) (SMP0193789)

Organism: Homo sapiens
Category: Metabolite Pathway / Metabolic

Description:
Cardiolipin (CL) is an important component of the inner mitochondrial membrane where it constitutes about 20% of the total lipid composition. It is essential for the optimal function of numerous enzymes that are involved in mitochondrial energy metabolism (Wikipedia). Cardiolipin biosynthesis occurs mainly in the mitochondria, but there also exists an alternative synthesis route for CDP-diacylglycerol that takes place in the endoplasmic reticulum. This second route may supplement this pathway. All membrane-localized enzymes are coloured dark green in the image. First, dihydroxyacetone phosphate (or glycerone phosphate) from glycolysis is used by the cytosolic enzyme glycerol-3-phosphate dehydrogenase [NAD(+)] to synthesize sn-glycerol 3-phosphate. Second, the mitochondrial outer membrane enzyme glycerol-3-phosphate acyltransferase esterifies an acyl-group to the sn-1 position of sn-glycerol 3-phosphate to form 1-acyl-sn-glycerol 3-phosphate (lysophosphatidic acid or LPA). Third, the enzyme 1-acyl-sn-glycerol-3-phosphate acyltransferase converts LPA into phosphatidic acid (PA or 1,2-diacyl-sn-glycerol 3-phosphate) by esterifying an acyl-group to the sn-2 position of the glycerol backbone. PA is then transferred to the inner mitochondrial membrane to continue cardiolipin synthesis. Fourth, magnesium-dependent phosphatidate cytidylyltransferase catalyzes the conversion of PA into CDP-diacylglycerol. Fifth, CDP-diacylglycerol--glycerol-3-phosphate 3-phosphatidyltransferase synthesizes phosphatidylglycerophosphate (PGP). Sixth, phosphatidylglycerophosphatase and protein-tyrosine phosphatase dephosphorylates PGP to form phosphatidylglycerol (PG). Last, cardiolipin synthase catalyzes the synthesis of cardiolipin by transferring a phosphatidyl group from a second CDP-diacylglycerol to PG. It requires a divalent metal cation cofactor.

References:
PMID 16678169, PMID 21173190, PMID 22409430, PMID 16460752, PMID 24549054, PMID 7772607, PMID 14702039, PMID 17974005